One subsystem of AGORA 1.03 Gemella morbillorum M424, a genome-scale metabolic model of Gemella morbillorum M424: 11 reactions and 10 genes.

1. N-Acetylneuraminate lyase, EC 4.1.3.3
   N-acetylneuraminate -> N-acetyl-D-mannosamine + pyruvate  (cytosol)
   Genes: g.2334.peg.338 or g.2334.peg.338

2. N-Acetyl-D-Mannosamine Kinase, EC 2.7.1.60
   N-acetyl-D-mannosamine + ATP -> N-acetyl-D-mannosamine 6-phosphate(2-) + ADP + H+  (cytosol)
   Genes: g.2334.peg.510

3. N-acetylmannosamine 6-phosphate epimerase, EC 5.1.3.9
   N-acetyl-D-mannosamine 6-phosphate(2-) <-> N-acetyl-D-glucosamine 6-phosphate(2-)  (cytosol)
   Genes: g.2334.peg.971

4. N-Acetylglucosamine-6-Phosphate Deacetylase, EC 3.5.1.25
   N-acetyl-D-glucosamine 6-phosphate(2-) + H2O -> acetate + D-Glucosamine 6-phosphate  (cytosol)
   Genes: g.2334.peg.796

5. Glucosamine-6-Phosphate Deaminase, EC 3.5.99.6
   D-Glucosamine 6-phosphate + H2O -> D-Fructose 6-phosphate + Ammonium  (cytosol)
   Genes: g.2334.peg.1055 or g.2334.peg.271

6. Glutamine-Fructose-6-Phosphate Transaminase, EC 2.6.1.16
   D-Fructose 6-phosphate + L-glutamine -> D-Glucosamine 6-phosphate + L-glutamate(1-)  (cytosol)
   Genes: 562982.3.peg.1322

7. UDP-N-Acetylglucosamine Diphosphorylase, EC 2.7.7.23
   N-Acetyl-D-glucosamine 1-phosphate + H+ + UTP -> Diphosphate + UDP-N-acetyl-alpha-D-glucosamine(2-)  (cytosol)
   Genes: 562982.3.peg.762

8. UDP-N-acetylglucosamine 2-epimerase, EC 5.1.3.14
   UDP-N-acetyl-alpha-D-glucosamine(2-) <-> UDP-N-acetyl-D-mannosamine  (cytosol)
   Genes: unknown gene

9. beta-1,4-N-acetylmannosaminyltransferase
   UDP-N-acetyl-D-mannosamine + Undecaprenyl diphospho N-acetyl-glucosamine <-> N-Acetyl-beta-D-mannosaminyl-1,4-N-acetyl-D- glucosaminyldiphosphoundecaprenol + H+ + UDP  (cytosol)
   Genes: unknown gene

10. UDP-N-Acetylglucosamine 4-Epimerase, EC 5.1.3.2, 5.1.3.7
   UDP-N-acetyl-alpha-D-glucosamine(2-) <-> UDP-N-acetyl-D-galactosamine(2-)  (cytosol)
   Genes: g.2334.peg.268

11. UDP-N-acetylglucosamine 1-carboxyvinyltransferase (EC 2.5.1.7)
   Phosphoenolpyruvate + UDP-N-acetyl-alpha-D-glucosamine(2-) <-> phosphate + UDP-N-acetyl-3-O-(1-carboxyvinyl)-D-glucosamine  (cytosol)
   Genes: g.2334.peg.1096

Subsystem: Aminosugar metabolism